Urea cycle in Salmonella enterica subsp enterica serovar Heidelberg str CFSAN00326
Subsystem of AGORA2 Salmonella enterica subsp enterica serovar Heidelberg str CFSAN00326, a genome-scale metabolic model of Salmonella enterica subsp enterica serovar Heidelberg str CFSAN00326, version 2.01. It holds 7 reactions and 10 genes.

reaction | equation | compartment | EC | gene rule | PMID
N-acetylglutamate synthase | Acetyl-CoA + L-glutamate => N-acetyl-L-glutamate(2-) + CoA + H+ | cytosol | 2.3.1.1 | 1182168.3.2641_1.peg | -
Acetylornithine deacetylase, reversible | N(2)-acetyl-L-ornithine + H2O <=> Acetate + Ornithine | cytosol | 3.5.1.14, 3.5.1.16 | 1182168.3.1245_8.peg or 1182168.3.2866.peg or 1182168.3.3134_10.peg | -
ornithine carbamoyltransferase | Carbamoyl phosphate + Ornithine <=> L-citrulline + H+ + phosphate | cytosol | 2.1.3.3 | 1182168.3.229_21.peg or 1182168.3.235_21.peg | -
Ornithine Decarboxylase | H+ + Ornithine => CO2 + Putrescine | cytosol | 4.1.1.17 | CFSAN00326_RS43995 or CFSAN00326_RS32635 | -
Spermidine Synthase | S-Adenosylmethioninamine + Putrescine => 5-Methylthioadenosine + H+ + Spermidine | cytosol | 2.5.1.16 | CFSAN00326_RS27305 | -
N-acetyl-g-glutamyl-phosphate reductase | 2-acetamido-5-oxopentanoate + NADP+ + phosphate <=> N-acetyl-L-gamma-glutamyl phosphate(3-) + H+ + NADPH | cytosol | 1.2.1.38 | 1182168.3.1031.peg | -
L-Glutamate 5-Semialdehyde Dehydratase (Spontaneous) | L-Glutamate 5-semialdehyde => 1-Pyrroline-5-carboxylate + H2O + H+ | cytosol | - | - | -